De Novo Triacylglycerol Biosynthesis TG(i-20:0/a-17:0/i-16:0) (SMP0040294, PW041198)

Organism: Homo sapiens
Category: Metabolic

Summary
A triglyceride (TG, triacylglycerol, TAG, or triacylglyceride) is an ester derived from glycerol and three fatty acids. Triglycerides are the main constituents of body fat in humans and other animals, as well as vegetable fat. They are also present in the blood to enable the bidirectional transference of adipose fat and blood glucose from the liver, and are a major component of human skin oils. (Wikipedia) De novo biosynthesis of triglycerides is also known as the phosphatidic acid pathway, and it is mainly associated with the liver and adipose tissue. All membrane-localized enzymes are coloured dark green in the image. First, dihydroxyacetone phosphate (or glycerone phosphate) from glycolysis is used by the cytosolic enzyme glycerol-3-phosphate dehydrogenase [NAD(+)] to synthesize sn-glycerol 3-phosphate. Second, the mitochondrial outer membrane enzyme glycerol-3-phosphate acyltransferase esterifies an acyl-group to the sn-1 position of sn-glycerol 3-phosphate to form 1-acyl-sn-glycerol 3-phosphate (lysophosphatidic acid or LPA). The next three steps are localized to the endoplasmic reticulum membrane. The enzyme 1-acyl-sn-glycerol-3-phosphate acyltransferase converts LPA into phosphatidic acid (1,2-diacyl-sn-glycerol 3-phosphate) by esterifying an acyl-group to the sn-2 position of the glycerol backbone. Next, magnesium-dependent phosphatidate phosphatase catalyzes the conversion of phosphatidic acid into diacylglycerol. Last, the enzyme diacylglycerol O-acyltransferase synthesizes triacylglycerol from diacylglycerol and a fatty acyl-CoA.

Steps
1. NADH + Dihydroxyacetone phosphate + Hydrogen Ion => NAD + Glycerol 3-phosphate; catalyst: Glycerol-3-phosphate dehydrogenase [NAD(+)], cytoplasmic (GPD1)
2. Isoeicosanoyl-CoA + Glycerol 3-phosphate => Coenzyme A + LPA(i-20:0/0:0); catalyst: Glycerol-3-phosphate acyltransferase 1, mitochondrial (GPAM)
3. Anteisoheptadecanoyl-CoA + LPA(i-20:0/0:0) => Coenzyme A + PA(i-20:0/a-17:0); catalyst: 1-acyl-sn-glycerol-3-phosphate acyltransferase alpha (AGPAT1)
4. Water + PA(i-20:0/a-17:0) => DG(i-20:0/a-17:0/0:0) + Phosphate; catalyst: Phosphatidate phosphatase LPIN1 (LPIN1)
5. Isohexadecanoyl-CoA + DG(i-20:0/a-17:0/0:0) => Coenzyme A + TG(i-20:0/a-17:0/i-16:0); catalyst: Diacylglycerol O-acyltransferase 1 (DGAT1)

Linked pathways
Glycolysis via Dihydroxyacetone phosphate

Proteins
Glycerol-3-phosphate acyltransferase 1, mitochondrial (GPAM, Q9HCL2); Glycerol-3-phosphate dehydrogenase [NAD(+)], cytoplasmic (GPD1, P21695); 1-acyl-sn-glycerol-3-phosphate acyltransferase alpha (AGPAT1, Q99943); Diacylglycerol O-acyltransferase 1 (DGAT1, O75907); Phosphatidate phosphatase LPIN1 (LPIN1, Q14693)

Metabolites
Anteisoheptadecanoyl-CoA; Coenzyme A; DG(i-20:0/a-17:0/0:0); Dihydroxyacetone phosphate; Glycerol 3-phosphate; Hydrogen Ion; Isoeicosanoyl-CoA; Isohexadecanoyl-CoA; LPA(i-20:0/0:0); NAD; NADH; PA(i-20:0/a-17:0); Phosphate; TG(i-20:0/a-17:0/i-16:0); Water

References
PMID 18238778, PMID 21873652, PMID 16214399, PMID 8944226, PMID 24549054, PMID 7772607, PMID 14702039, PMID 17974005